glycolysis V (Pyrococcus) in Pseudomonas putida KT2440
Subsystem of RA7 (SystemsBioinformatics/pub-data), a genome-scale metabolic model of Pseudomonas putida KT2440. It holds 5 reactions and 7 genes.

- D-glyceraldehyde 3-phosphate <=> glycerone phosphate in the system. triosephosphate isomerase;triose-phosphate isomerase;D-glyceraldehyde-3-phosphate aldose-ketose-isomerase;triose phosphate isomerase (EC 5.3.1.1), encoded by PP_4715.
- 2-phospho-D-glycerate <=> 3-phospho-D-glycerate in the system. 2,3-bisphosphoglycerate-independent phosphoglycerate mutase;cofactor-independent phosphoglycerate mutase;2,3-bisphosphoglycerate-dependent phosphoglycerate mutase (EC 5.4.2.12), encoded by PP_5056.
- D-glucose-6-phosphate <=> beta-D-fructofuranose 6-phosphate in the system. phosphoglucose isomerase;glucose-6-phosphate isomerase;Glucose-6-phosphate isomerase;glucose 6-phosphate isomerase;phosphohexose isomerase (EC 5.3.1.9), encoded by PP_1808 or PP_4701.
- 2-phospho-D-glycerate <=> phosphoenolpyruvate + H2O in the system. enolase;phosphoglycerate enolase;phosphopyruvate hydratase (EC 4.2.1.11), encoded by PP_1612.
- ADP + phosphoenolpyruvate + H+ => ATP + pyruvate in the system. pyruvate kinase (EC 2.7.1.40), encoded by PP_1362 or PP_4301.

Genes: PP_4715, PP_5056, PP_1808, PP_4701, PP_1612, PP_1362, PP_4301